diethylphosphate degradation in an organism or community that the file does not name
Subsystem of GCA_900200035.1 (dienerlab/2026_strain_course), a genome-scale metabolic model of an organism or community that the file does not name. It holds 5 reactions and 13 genes.

- H2O + Glycerone-phosphate => Phosphate + Glycerone in the cytosol. Glycerone phosphate phosphohydrolase (alkaline optimum) (EC 3.1.3.2, 3.1.3.1), encoded by FZTC01000009_1_55 or FZTC01000012_1_193 or FZTC01000014_1_8 or FZTC01000015_1_157 or FZTC01000015_1_556 or FZTC01000017_1_122 or FZTC01000017_1_286 or FZTC01000017_1_288 or FZTC01000017_1_350 or FZTC01000021_1_84 or FZTC01000045_1_125 or FZTC01000045_1_49 or FZTC01000052_1_157.
- H2O + Thiamine phosphate => Phosphate + Thiamin in the cytosol. thiamin monophosphate phosphohydrolase (EC 3.1.3.2, 3.1.3.1), encoded by FZTC01000009_1_55 or FZTC01000012_1_193 or FZTC01000014_1_8 or FZTC01000015_1_157 or FZTC01000015_1_556 or FZTC01000017_1_122 or FZTC01000017_1_286 or FZTC01000017_1_288 or FZTC01000017_1_350 or FZTC01000021_1_84 or FZTC01000045_1_125 or FZTC01000045_1_49 or FZTC01000052_1_157.
- H2O + 4-Nitrophenyl phosphate => Phosphate + PNP in the cytosol. 4-Nitrophenyl phosphate phosphohydrolase (EC 3.1.3.2, 3.1.3.1), encoded by FZTC01000009_1_55 or FZTC01000012_1_193 or FZTC01000014_1_8 or FZTC01000015_1_157 or FZTC01000015_1_556 or FZTC01000017_1_122 or FZTC01000017_1_286 or FZTC01000017_1_288 or FZTC01000017_1_350 or FZTC01000021_1_84 or FZTC01000045_1_125 or FZTC01000045_1_49 or FZTC01000052_1_157.
- 3 H2O + 7,8-Dihydroneopterin 3'-triphosphate => 3 Phosphate + 2 H+ + Dihydroneopterin in the cytosol. 2-Amino-4-hydroxy-6-(erythro-1,2,3-trihydroxypropyl) dihydropteridine triphosphate phosphohydrolase (alkaline optimum) (EC 3.1.3.2, 3.1.3.1), encoded by FZTC01000009_1_55 or FZTC01000012_1_193 or FZTC01000014_1_8 or FZTC01000015_1_157 or FZTC01000015_1_556 or FZTC01000017_1_122 or FZTC01000017_1_286 or FZTC01000017_1_288 or FZTC01000017_1_350 or FZTC01000021_1_84 or FZTC01000045_1_125 or FZTC01000045_1_49 or FZTC01000052_1_157.
- H2O + ethylphosphate => Phosphate + Ethanol in the cytosol. alkaline phosphatase (EC 3.1.3.2, 3.1.3.1), encoded by FZTC01000009_1_55 or FZTC01000012_1_193 or FZTC01000014_1_8 or FZTC01000015_1_157 or FZTC01000015_1_556 or FZTC01000017_1_122 or FZTC01000017_1_286 or FZTC01000017_1_288 or FZTC01000017_1_350 or FZTC01000021_1_84 or FZTC01000045_1_125 or FZTC01000045_1_49 or FZTC01000052_1_157.

Genes: FZTC01000009_1_55, FZTC01000012_1_193, FZTC01000014_1_8, FZTC01000015_1_157, FZTC01000015_1_556, FZTC01000017_1_122, FZTC01000017_1_286, FZTC01000017_1_288, FZTC01000017_1_350, FZTC01000021_1_84, FZTC01000045_1_125, FZTC01000045_1_49, FZTC01000052_1_157